Lactobacillus plantarum strain RI-162 (Tjmoutinho/Lactobacillus): Galactose metabolism
Organism: Lactiplantibacillus plantarum
15 reactions and 20 genes.
The model file names no subsystems; reactions are grouped by the subsystem or pathway that their identifiers have in BiGG, VMH, KEGG or MetaCyc, so a group may be only a fragment of its pathway.

- UDP-glucose <-> UDP-galactose in the cytosol. UDPglucose 4-epimerase (EC 5.1.3.2), encoded by 1590_._356_._peg_._1345 or 1590_._356_._peg_._2468 or 1590_._356_._peg_._710.
- UTP + D-Galactose 1-phosphate <-> PPi + UDP-galactose in the cytosol. UTP:alpha-D-galactose-1-phosphate uridylyltransferase (EC 2.7.7.10), encoded by 1590_._356_._peg_._2469 or 1590_._356_._peg_._2546.
- 6-Phospho-D-galactose <-> D-Tagatose 6-phosphate in the cytosol. D-Galactose 6-phosphate ketol-isomerase (EC 5.3.1.26), encoded by 1590_._356_._peg_._2401.
- UTP + D-Tagatose 6-phosphate <-> UDP + H+ + D-Tagatose 1,6-biphosphate in the cytosol. UTP:D-Tagatose 6-phosphate 1-phosphotransferase (EC 2.7.1.11), encoded by 1590_._356_._peg_._1567 or 1590_._356_._peg_._2956.
- CTP + D-Tagatose 6-phosphate <-> H+ + CDP + D-Tagatose 1,6-biphosphate in the cytosol. CTP:D-Tagatose 6-phosphate 1-phosphotransferase (EC 2.7.1.11), encoded by 1590_._356_._peg_._1567 or 1590_._356_._peg_._2956.
- ATP + D-Tagatose 6-phosphate <-> ADP + H+ + D-Tagatose 1,6-biphosphate in the cytosol. ATP:D-tagatose-6-phosphate 1-phosphotransferase (EC 2.7.1.11, 2.7.1.144, 2.7.1.56), encoded by 1590_._356_._peg_._719 or 1590_._356_._peg_._1860 or (1590_._356_._peg_._1567 or 1590_._356_._peg_._2956) or 1590_._356_._peg_._2467.
- ITP + D-Tagatose 6-phosphate <-> H+ + IDP + D-Tagatose 1,6-biphosphate in the cytosol. ITP:D-Tagatose 6-phosphate 1-phosphotransferase (EC 2.7.1.11), encoded by 1590_._356_._peg_._1567 or 1590_._356_._peg_._2956.
- NAD + Galactitol 1-phosphate <-> NADH + H+ + D-Tagatose 6-phosphate in the cytosol. Galactitol-1-phosphate:NAD oxidoreductase (EC 1.1.1.-, 1.1.1.251), encoded by 1590_._356_._peg_._2409 or 1590_._356_._peg_._2409.
- H2O + Stachyose -> Galactose + Melitose in the cytosol. a-galactosidase (stachyose) (EC 3.2.1.22), encoded by 1590_._356_._peg_._143 or 1590_._356_._peg_._2464.
- H2O + Melibiose <-> D-Glucose + Galactose in the cytosol. melibiose galactohydrolase (EC 3.2.1.22), encoded by 1590_._356_._peg_._143 or 1590_._356_._peg_._2464.
- ATP + Galactose <-> ADP + H+ + D-Galactose 1-phosphate in the cytosol. ATP:D-galactose 1-phosphotransferase (EC 2.7.1.6), encoded by 1590_._356_._peg_._2467.
- H2O + Melitose -> Sucrose + Galactose in the cytosol. Raffinose galactohydrolase (EC 3.2.1.22), encoded by 1590_._356_._peg_._143 or 1590_._356_._peg_._2464.
- H2O + Sucrose -> D-Glucose + D-Fructose in the cytosol. sucrose glucohydrolase (EC 3.2.1.10, 3.2.1.20, 3.2.1.48), encoded by (1590_._356_._peg_._132 or 1590_._356_._peg_._147 or 1590_._356_._peg_._150 or 1590_._356_._peg_._2343) or 1590_._356_._peg_._2339.
- 2-Dehydro-3-deoxy-D-galactonate 6-phosphate <-> Pyruvate + Glyceraldehyde3-phosphate in the cytosol. 2-dehydro-3-deoxy-D-galactonate-6-phosphate D-glyceraldehyde-3-phosphate-lyase (pyruvate-forming) (EC 4.1.2.21, 4.1.2.55), encoded by 1590_._356_._peg_._895.
- H2O + Manninotriose -> Galactose + Melibiose in the cytosol. rxn03838 (EC 3.2.1.22), encoded by 1590_._356_._peg_._143 or 1590_._356_._peg_._2464.

Genes: 1590_._356_._peg_._1567, 1590_._356_._peg_._2956, 1590_._356_._peg_._719, 1590_._356_._peg_._1860, 1590_._356_._peg_._2467, 1590_._356_._peg_._1345, 1590_._356_._peg_._2468, 1590_._356_._peg_._710, 1590_._356_._peg_._132, 1590_._356_._peg_._147, 1590_._356_._peg_._150, 1590_._356_._peg_._2343, 1590_._356_._peg_._2339, 1590_._356_._peg_._2401, 1590_._356_._peg_._143, 1590_._356_._peg_._2464, 1590_._356_._peg_._2409, 1590_._356_._peg_._2469, 1590_._356_._peg_._2546, 1590_._356_._peg_._895